One subsystem of Path2Models BMID000000140582, a genome-scale metabolic model of Acetobacterium woodii (strain ATCC 29683 / DSM 1030 / JCM 2381 / KCTC 1655): 2 reactions and 2 genes.
The model assigns no subsystems; reactions are grouped by the KEGG pathway of their KEGG reaction, so a group may be only a fragment of its pathway. Arrows are two-way because the pipeline did not curate directions.

1. 1-hydroxymethylnaphthalene:NAD+ oxidoreductase, EC 1.1.1.1
   H(+) + NADH(2-) + 1-naphthaldehyde ⇌ (1-naphthyl)methanol + NAD(+)  (intracellular)
   Genes: Awo_c06310 or Awo_c25410
   KEGG R06917

2. (2-naphthyl)methanol:NAD+ oxidoreductase, EC 1.1.1.1, 1.1.1.90
   H(+) + NADH(2-) + 2-naphthaldehyde ⇌ (2-naphthyl)methanol + NAD(+)  (intracellular)
   Genes: Awo_c06310 or Awo_c25410
   KEGG R06927

Subsystem: Naphthalene degradation